miBC2022_Adlercreutzia_agrestimuris_DSM109821-draft (thh32/MiMiC2): L-isoleucine degradation I
Organism: an organism or community that the file does not name
3 reactions and 2 genes.

1. L-Leucine:2-oxoglutarate aminotransferase, EC 2.6.1.6, 2.6.1.42
   2-Oxoglutarate + L-Leucine <-> L-Glutamate + 4MOP  (cytosol)
   Genes: NODE_1_length_816679_cov_539.332728_704456_703284 or NODE_1_length_816679_cov_539.332728_630055_631233

2. L-Valine:2-oxoglutarate aminotransferase, EC 2.6.1.6, 2.6.1.42
   2-Oxoglutarate + L-Valine <-> L-Glutamate + 3-Methyl-2-oxobutanoate  (cytosol)
   Genes: NODE_1_length_816679_cov_539.332728_704456_703284 or NODE_1_length_816679_cov_539.332728_630055_631233

3. L-Isoleucine:2-oxoglutarate aminotransferase, EC 2.6.1.6, 2.6.1.42
   2-Oxoglutarate + L-Isoleucine <-> L-Glutamate + 3MOP  (cytosol)
   Genes: NODE_1_length_816679_cov_539.332728_704456_703284 or NODE_1_length_816679_cov_539.332728_630055_631233